One subsystem of bin50_IDBA_re-assembly_contigs.fa_assembly.RAST.mdl (vicru93/Community-scale-metabolic-modelling-in-AD), a genome-scale metabolic model of an organism or community that the file does not name: 10 reactions and 10 genes.
The model file names no subsystems; reactions are grouped by the subsystem or pathway that their identifiers have in BiGG, VMH, KEGG or MetaCyc, so a group may be only a fragment of its pathway.

reaction | equation | compartment | EC | gene rule | PMID
rxn03012 | L-2-Amino-6-oxopimelate -> H2O + H+ + tetrahydrodipicolinate | cytosol | 3.5.99.- | - | -
Succinyl-CoA:2,3,4,5-tetrahydropyridine-2,6-dicarboxylate N-succinyltransferase | H2O + Succinyl-CoA + tetrahydrodipicolinate -> CoA + N-Succinyl-L-2-amino-6-oxopimelate | cytosol | 2.3.1.117 | bin50_IDBA_re-assembly_contigs.fa_assembly.RAST.CDS.1503 and bin50_IDBA_re-assembly_contigs.fa_assembly.RAST.CDS.1503_mRNA | -
N-Succinyl-L-2,6-diaminoheptanedioate:2-oxoglutarate amino-transferase | L-Glutamate + N-Succinyl-L-2-amino-6-oxopimelate -> N-Succinyl-L-2,6-diaminopimelate + 2-Oxoglutarate | cytosol | 2.6.1.17 | - | -
acetyl-CoA:2-oxoglutarate C-acetyltransferase (thioester-hydrolysing, carboxymethyl forming) | H2O + Acetyl-CoA + 2-Oxoglutarate -> CoA + H+ + Homocitrate | cytosol | 2.3.3.14, 4.1.3.21 | bin50_IDBA_re-assembly_contigs.fa_assembly.RAST.CDS.889 and bin50_IDBA_re-assembly_contigs.fa_assembly.RAST.CDS.889_mRNA | -
N-Succinyl-LL-2,6-diaminoheptanedioate amidohydrolase | H2O + N-Succinyl-L-2,6-diaminopimelate -> Succinate + LL-2,6-Diaminopimelate | cytosol | 3.5.1.18 | - | -
LL-2,6-Diaminoheptanedioate 2-epimerase | LL-2,6-Diaminopimelate <-> meso-2,6-Diaminopimelate | cytosol | 5.1.1.7 | bin50_IDBA_re-assembly_contigs.fa_assembly.RAST.CDS.1550 and bin50_IDBA_re-assembly_contigs.fa_assembly.RAST.CDS.1550_mRNA | -
meso-2,6-diaminoheptanedioate carboxy-lyase (L-lysine-forming) | H+ + meso-2,6-Diaminopimelate -> CO2 + L-Lysine | cytosol | 4.1.1.20 | bin50_IDBA_re-assembly_contigs.fa_assembly.RAST.CDS.420 and bin50_IDBA_re-assembly_contigs.fa_assembly.RAST.CDS.420_mRNA | -
UDP-N-acetylmuramoyl-L-alanyl-D-glutamate:(L)-meso-2,6-diaminoheptanedioate gamma-ligase (ADP-forming) | UDP-N-acetylmuramoyl-L-alanyl-D-glutamate + ATP + meso-2,6-Diaminopimelate -> ADP + Phosphate + H+ + UDP-N-acetylmuramoyl-L-alanyl-D-gamma-glutamyl-meso-2-6-diaminopimelate | cytosol | 6.3.2.13 | - | -
UDP-N-acetylmuramoyl-L-alanyl-D-glutamyl-meso-2,6-diaminoheptanedioate:D-alanyl-D-alanine ligase(ADP-forming) | ATP + Ala-Ala + UDP-N-acetylmuramoyl-L-alanyl-D-gamma-glutamyl-meso-2-6-diaminopimelate -> ADP + Phosphate + H+ + UDP-N-acetylmuramoyl-L-alanyl-D-glutamyl-6-carboxy-L-lysyl-D-alanyl- D-alanine | cytosol | 6.3.2.10, 6.3.2.15 | bin50_IDBA_re-assembly_contigs.fa_assembly.RAST.CDS.663 and bin50_IDBA_re-assembly_contigs.fa_assembly.RAST.CDS.663_mRNA | -
2,3,4,5-Tetrahydrodipicolinate:NADP+ oxidoreductase | NADPH + H+ + Dihydrodipicolinate -> NADP + tetrahydrodipicolinate | cytosol | 1.3.1.26 | - | -

Subsystem: Lysine biosynthesis